One subsystem of F_prausnitzii_A2165 (cumbof/muODE), a genome-scale metabolic model of an organism or community that the file does not name: 18 reactions and 1 gene.

1. Tryptamine:oxygen oxidoreductase(deaminating)(flavin-containing), EC 1.4.3.4
   H2O + O2 + Tryptamine -> H2O2 + NH3 + Indoleacetaldehyde  (cytosol)
   Genes: CP022479_1_2788

2. Tyramine:oxygen oxidoreductase(deaminating)(flavin-containing), EC 1.4.3.4
   H2O + O2 + Tyramine -> H2O2 + NH3 + 4-Hydroxyphenylacetaldehyde  (cytosol)
   Genes: CP022479_1_2788

3. Aminoacetone:oxygen oxidoreductase(deaminating)(flavin-containing), EC 1.4.3.4
   H2O + O2 + Aminoacetone -> H2O2 + NH3 + 2-Oxopropanal  (cytosol)
   Genes: CP022479_1_2788

4. 4-[(1R)-2-Amino-1-hydroxyethyl]-1,2-benzenediol:oxygen oxidoreductase(deaminating)(flavin-containing), EC 1.4.3.4
   H2O + O2 + Arterenol -> H2O2 + NH3 + 3,4-Dihydroxymandelaldehyde  (cytosol)
   Genes: CP022479_1_2788

5. Phenethylamine:oxygen oxidoreductase (deaminating), EC 1.4.3.4
   H2O + O2 + Phenethylamine -> H2O2 + NH3 + alpha-Tolualdehyde  (cytosol)
   Genes: CP022479_1_2788

6. 5-Hydroxytryptamine:oxygen oxidoreductase(deaminating)(flavin-containing), EC 1.4.3.4
   H2O + O2 + Serotonin -> H2O2 + NH3 + 5-Hydroxyindoleacetaldehyde  (cytosol)
   Genes: CP022479_1_2788

7. 4-[(1R)-1-Hydroxy-2-(methylamino)ethyl]-1,2-benzenediol:oxygen oxidoreductase(deaminating)(flavin-containing), EC 1.4.3.4
   H2O + O2 + L-Adrenaline -> H2O2 + 3,4-Dihydroxymandelaldehyde + Methanamine  (cytosol)
   Genes: CP022479_1_2788

8. N-Acetylputrescine:oxygen oxidoreductase(deaminating)(flavin-containing), EC 1.4.3.4
   H2O + O2 + N-Acetylputrescine -> H2O2 + NH3 + N4-Acetylaminobutanal  (cytosol)
   Genes: CP022479_1_2788

9. 4-(2-Aminoethyl)-1,2-benzenediol:oxygen oxidoreductase(deaminating)(flavin-containing), EC 1.4.3.4
   H2O + O2 + Dopamine -> H2O2 + NH3 + Protocatechuatealdehyde  (cytosol)
   Genes: CP022479_1_2788

10. N-Methylhistamine:oxygen oxidoreductase (deaminating) (copper-containing), EC 1.4.3.4
   H2O + O2 + 3-Methylhistamine -> H2O2 + NH3 + Methylimidazoleacetaldehyde  (cytosol)
   Genes: CP022479_1_2788

11. 3-Methoxytyramine:oxygen oxidoreductase (deaminating) (copper-containing), EC 1.4.3.4
   H2O + O2 + 3-Methoxytyramine -> H2O2 + NH3 + 3-Methoxy-4-hydroxyphenylacetaldehyde  (cytosol)
   Genes: CP022479_1_2788

12. L-Normetanephrine:oxygen oxidoreductase (deaminating) (copper-containing), EC 1.4.3.4
   H2O + O2 + L-Normetanephrine -> H2O2 + NH3 + 3-Methoxy-4-hydroxyphenylglycolaldehyde  (cytosol)
   Genes: CP022479_1_2788

13. L-Metanephrine:oxygen oxidoreductase (deaminating) (flavin-containing), EC 1.4.3.4
   H2O + O2 + L-Metanephrine -> H2O2 + Methanamine + 3-Methoxy-4-hydroxyphenylglycolaldehyde  (cytosol)
   Genes: CP022479_1_2788

14. 3-Hydroxykynurenamine:oxygen oxidoreductase(deaminating)(flavin-containing), EC 1.4.3.4
   O2 + 3-Hydroxykynurenamine -> H2O2 + NH3 + Quinoline-4,8-diol  (cytosol)
   Genes: CP022479_1_2788

15. 5-Hydroxykynurenamine:oxygen oxidoreductase(deaminating)(flavin-containing), EC 1.4.3.4
   O2 + 5-Hydroxykynurenamine -> H2O2 + NH3 + Quinoline-4,6-diol  (cytosol)
   Genes: CP022479_1_2788

16. didemethylcitalopram:oxygen oxidoreductase(deaminating)(flavin-containing), EC 1.4.3.4
   H2O + O2 + Didemethylcitalopram -> H2O2 + NH3 + Citalopram aldehyde  (cytosol)
   Genes: CP022479_1_2788

17. Citalopram:oxygen oxidoreductase(deaminating)(flavin-containing), EC 1.4.3.4
   H2O + O2 + Citalopram -> H2O2 + Citalopram aldehyde + (CH3)2NH  (cytosol)
   Genes: CP022479_1_2788

18. Demethylcitalopram:oxygen oxidoreductase(deaminating)(flavin-containing), EC 1.4.3.4
   H2O + O2 + Demethylcitalopram -> H2O2 + Methanamine + Citalopram aldehyde  (cytosol)
   Genes: CP022479_1_2788

Subsystem: phenylethylamine degradation I